Generated by homology with MetaCyc database (JunGeng/Microbiota-D3): peptidoglycan biosynthesis II (staphylococci)
Organism: Limosilactobacillus vaginalis DSM 5837 = ATCC 49540
3 reactions and 5 genes.

1. UDP-N-acetylmuramoyl-L-alanyl-D-glutamyl-meso-2,6-diaminopimelyl-D-alanyl-D-alanine:di-trans,poly-cis-undecaprenyl phosphate phospho-N-acetylmuramoyl-pentapeptide-transferase, EC 2.7.8.13
   UDP-N-acetyl-alpha-D-muramoyl-L-alanyl-gamma-D-glutamyl-L-lysyl-D-alanyl-D-alanine + di-trans,octa-cis-undecaprenyl phosphate <=> undecaprenyl-diphospho-N-acetylmuramoyl-L-alanyl-gamma-D-glutamyl-L-lysyl- D-alanyl-D-alanine + UMP  (system)
   Genes: WP_040531043.1
   Rhea 21923; KEGG R05629

2. peptidoglycan glycosyltransferase, EC 2.4.1.129
   2 ditrans,octacis-undecaprenyldiphospho-N-acetyl-(N-acetylglucosaminyl)muramoyl-L-alanyl-gamma-D-isoglutaminyl-L-lysyl-(glycyl)5-D-alanyl-D-alanine => a peptidoglycan dimer (S. aureus) + H+ + di-trans,octa-cis-undecaprenyl diphosphate  (system)
   Genes: WP_003717170.1 or N4627_RS06450 [WP_003717250.1]

3. peptidoglycan DD transpeptidase, EC 3.4.16.4
   2 a peptidoglycan dimer (S. aureus) => a peptidoglycan with D,D cross-link (S. aureus) + D-alanine  (system)
   Genes: WP_003716832.1 or WP_003717170.1 or N4627_RS06450 [WP_003717250.1] or WP_003717301.1

Genes: WP_040531043.1, WP_003717170.1, N4627_RS06450, WP_003716832.1, WP_003717301.1